One subsystem of 1362_or_mb1_mdr_rdr_dp_mb2_lib_bz_fix (JorgeAEP/JorgeEspejel_MasterThesis), a genome-scale metabolic model of an organism or community that the file does not name: 8 reactions and 13 genes.
The model file names no subsystems; reactions are grouped by the subsystem or pathway that their identifiers have in BiGG, VMH, KEGG or MetaCyc, so a group may be only a fragment of its pathway.

reaction | equation | compartment | EC | gene rule | PMID
2 Methylprop 2 enoyl CoA  2 Methylbut 2 enoyl CoA | Trans-2-Methylbut-2-enoyl-CoA + H2O => (S)-3-Hydroxy-2-methylbutyryl-CoA | cytosol | 4.2.1.17 | EBJKAJ_03882 | -
3 hydroxyacyl CoA dehydrogenase  2 Methylacetoacetyl CoA | (S)-3-Hydroxy-2-methylbutyryl-CoA + NAD+ <=> 2-Methyl-3-acetoacetyl-CoA + H+ + NADH | cytosol | 1.1.1.178, 1.1.1.35 | EBJKAJ_00890 or EBJKAJ_03431 or EBJKAJ_03775 | -
2-Methylacetyl-CoA thiolase | 2-Methyl-3-acetoacetyl-CoA + CoA => Acetyl-CoA + Propanoyl-CoA | cytosol | 2.3.1.16, 2.3.1.9 | EBJKAJ_01162 or EBJKAJ_03432 | -
Methylcrotonoyl-CoA carboxylase | 3-Methylbut-2-enoyl-CoA + ATP + Bicarbonate => 3-Methylglutaconyl-CoA + ADP + H+ + Phosphate | cytosol | 6.4.1.4 | EBJKAJ_03765 or (EBJKAJ_03765 and EBJKAJ_03772) | -
Methylglutaconyl-CoA hydratase | 3-Methylglutaconyl-CoA + H2O <=> Hydroxymethylglutaryl CoA | cytosol | 4.2.1.18 | EBJKAJ_03771 | -
2-oxoisovalerate dehydrogenase (acylating; 4-methyl-2-oxopentaoate) | 4-Methyl-2-oxopentanoate + CoA + NAD+ <=> CO2 + Isovaleryl-CoA + NADH | cytosol | 1.2.1.25 | EBJKAJ_01946 or EBJKAJ_03633 or (EBJKAJ_01946 and EBJKAJ_01949 and EBJKAJ_01950) | -
2-oxoisovalerate dehydrogenase (acylating; 3-methyl-2-oxobutanoate) | 3-Methyl-2-oxobutanoate + CoA + NAD+ => CO2 + Isobutyryl-CoA + NADH | cytosol | 1.2.1.25 | EBJKAJ_01946 or EBJKAJ_03633 or (EBJKAJ_01946 and EBJKAJ_01949 and EBJKAJ_01950) | -
2-oxoisovalerate dehydrogenase (acylating; 3-methyl-2-oxopentanoate) | (S)-3-Methyl-2-oxopentanoate + CoA + NAD+ => 2-Methylbutanoyl-CoA + CO2 + NADH | cytosol | 1.2.1.25 | EBJKAJ_01946 or EBJKAJ_03633 or (EBJKAJ_01946 and EBJKAJ_01949 and EBJKAJ_01950) | -

Genes: EBJKAJ_03882, EBJKAJ_00890, EBJKAJ_03431, EBJKAJ_03775, EBJKAJ_01162, EBJKAJ_03432, EBJKAJ_03765, EBJKAJ_03772, EBJKAJ_03771, EBJKAJ_01946, EBJKAJ_03633, EBJKAJ_01949, EBJKAJ_01950

Subsystem: Valine, leucine and isoleucine degradation